Reactions with no subsystem in Levilactobacillus brevis ATCC 367
Subsystem of Lactobacillus brevis ATCC 367 (princebaban11-AxcGod/Cognibiota_Insilico), a genome-scale metabolic model of Levilactobacillus brevis ATCC 367. It holds 16 reactions and 16 genes.

1. ATP:Deoxyguanosine 5-Phosphotransferase
   ATP-energy + Deoxyguanosine → ADP + DGMP + H+  (cytosol)
   Genes: 387344.13.peg.1442 or 387344.13.peg.1606

2. (R)-Mevalonate:NADP+ Oxidoreductase (Coa Acylating)
   CoA + (R)-mevalonate + 2 NADP+ ⇌ 2 H+ + Hydroxymethylglutaryl-CoA + 2 NADPH  (cytosol)

3. Hydrogen-Peroxide:Hydrogen-Peroxide Oxidoreductase Ec:1.11.1.6
   2 Hydrogen peroxide → 2 H2O + O2  (cytosol)
   Genes: 387344.13.peg.879

4. L-Asparagine Amidohydrolase / Cyanoamino Acid Metabolism / Nitrogen Metabolism Ec:3.5.1.1 Ec:3.5.1.38
   L-asparagine + H2O → L-aspartate + Ammonium  (cytosol)
   Genes: 387344.13.peg.1734

5. Biomass525
   0.0078094 Acyl carrier protein + 0.092476 Peptidoglycan polymer (n subunits) + 0.50006 L-alanine + 0.0078094 S-Adenosyl-L-methionine + 0.28827 L-arginine + 0.23468 L-asparagine + 0.23468 L-aspartate + 40.1701 ATP-energy + 0.0078094 Calcium(2+) + 0.0078094 Chloride + 0.0078094 CoA + 0.0078094 Co2+ + 0.12988 CTP + 0.0078094 Cu2+ + 0.08898 L-cysteine + 0.011747 DATP + 0.011747 DCTP + 0.011747 DGTP + DNA replication + 0.011747 DTTP + 0.0078094 FAD + 0.0078094 Fe2+ + 0.0078094 Fe3+ + 0.25601 L-glutamine + 0.25601 L-glutamate + 0.5958 Glycine + 0.001806 Glycerol teichoic acid (n=45), linked, unsubstituted + 0.001806 Glycerol teichoic acid (n=45), linked,-D-ala substituted + 0.001806 Glycerol teichoic acid (n=45), linked, glucose substituted + 0.2091 GTP + 34.7965 H2O + 0.092623 L-histidine + 0.28255 L-isoleucine + 0.0078094 Potassium + 0.43866 L-leucine + 0.33355 L-lysine + 0.14934 L-methionine + 0.0078094 Magnesium (Mg2+) + 0.0078094 Mn2+ + 0.0078094 NAD+ + 0.0078094 NADP+ + 0.18056 L-phenylalanine + 0.21543 L-proline + Protein biosynthesis + 0.0078094 Pyridoxal 5-phosphate + 0.0078094 Riboflavin + RNA transcription + 0.2097 L-serine + 0.0078094 Sulfate + 0.001885 Minor teichoic acid (acetylgalactosamine glucose phosphate, n=30) + 0.24665 L-threonine + 0.055157 L-tryptophan + 0.13425 L-tyrosine + 0.092476 Undecaprenyl diphosphate + 0.14027 UTP + 0.4116 L-valine + 0.0078094 Zinc → 0.092476 Peptidoglycan polymer (n-1 subunits) + 40 ADP + 0.0078094 Apoprotein [Acyl Carrier Protein] + Produced biomass + 40 H+ + 39.9922 phosphate + 0.6024 Diphosphate  (cytosol)

6. ATP:AMP Phosphotransferase Ec:2.7.4.11
   ATP-energy + DAMP(2-) ⇌ ADP + DADP  (cytosol)
   Genes: 387344.13.peg.1572

7. 2-Deoxy-D-Ribose 1-Phosphate 1, 5-Phosphomutase Ec:5.4.2.7
   2-Deoxy-D-ribose 1-phosphate ⇌ 2-deoxy-D-ribose 5-phosphate(2-)  (cytosol)
   Genes: 387344.13.peg.1498 or 387344.13.peg.1964

8. (R)-4-Phosphopantothenate:L-Cysteine Ligase Ec:6.3.2.5
   D-4-Phosphopantothenate + CTP + L-cysteine → N-((R)-4-Phosphopantothenoyl)-L-cysteine + CMP + H+ + Diphosphate  (cytosol)
   Genes: 387344.13.peg.940

9. ATP:(R)-Glycerate 3-Phosphotransferase Ec:2.7.1.31
   ATP-energy + D-glycerate → 3-Phospho-D-glycerate + ADP + H+  (cytosol)
   Genes: 387344.13.peg.413

10. 4-carboxymuconolactone decarboxylase, EC 4.1.1.44
   2-Carboxy-2,5-dihydro-5-oxofuran-2-acetate + H+ → 5-Oxo-4,5-dihydrofuran-2-acetate + CO2  (cytosol)
   Genes: 387344.13.peg.1860 and 387344.13.peg.1861

11. Pyruvate oxidase
   H+ + O2 + phosphate + Pyruvate → Acetyl phosphate + CO2 + Hydrogen peroxide  (cytosol)
   Genes: 387344.13.peg.310

12. Stearoyl-glycerol-3-phosphate O-acyltransferase
   Glycerol 3-phosphate + Stearoyl-CoA (n-C18:0CoA) → 1-octadecanoyl-sn-glycerol 3-phosphate + CoA  (cytosol)
   Genes: 387344.13.peg.774 and 387344.13.peg.927

13. Peptide-methionine thioredoxin-disulfide S-oxidoreductase
   H2O + Peptide-L-methionine + Oxidized thioredoxin ⇌ Peptide-L-methionine (R)-S-oxide + Reduced thioredoxin  (cytosol)
   Genes: 387344.13.peg.780

14. R-6-Hydroxywarfarin Glucuronate beta-glucuronidase
   R-6-Hydroxywarfarin Glucuronate + H2O → R-6-Hydroxywarfarin + D-glucuronate + 2 H+  (cytosol)
   Genes: 387344.15.136_56.peg

15. R-7-Hydroxy Warfarin Glucuronate beta-glucuronidase
   R-7-Hydroxy Warfarin Glucuronate + H2O → R-7-Hydroxywarfarin + D-glucuronate + 2 H+  (cytosol)
   Genes: 387344.15.136_56.peg

16. R-8-Hydroxywarfarin Glucuronate beta-glucuronidase
   R-8-Hydroxywarfarin Glucuronate + H2O → R-8-Hydroxywarfarin + D-glucuronate + 2 H+  (cytosol)
   Genes: 387344.15.136_56.peg

Genes: 387344.13.peg.1442, 387344.13.peg.1606, 387344.13.peg.879, 387344.13.peg.1734, 387344.13.peg.1572, 387344.13.peg.1498, 387344.13.peg.1964, 387344.13.peg.940, 387344.13.peg.413, 387344.13.peg.1860, 387344.13.peg.1861, 387344.13.peg.310, 387344.13.peg.774, 387344.13.peg.927, 387344.13.peg.780, 387344.15.136_56.peg